Fructose and mannose metabolism in Helicobacter pylori HPAG1
Subsystem of AGORA2 Helicobacter pylori HPAG1, a genome-scale metabolic model of Helicobacter pylori HPAG1, version 2.01. It holds 8 reactions and 10 genes.
Reactions are grouped by the subsystem they have in other AGORA2 strains.

reaction | equation | compartment | EC | gene rule | PMID
D-Fructose 1-Phosphate D-Glyceraldehyde-3-Phosphate-Lyase | D-Fructose 1-phosphate <-> Dihydroxyacetone phosphate + D-Glyceraldehyde | cytoplasm | 4.1.2.13 | HPAG1_RS00905 | -
Mannose-1-Phosphate Guanylyltransferase (GDP) | GDP + proton + D-Mannose 1-phosphate -> GDP-alpha-D-mannose(2-) + hydrogenphosphate | cytoplasm | 2.7.7.22 | HPAG1_RS00235 or HPAG1_RS00235 | -
GDP-D-Mannose Dehydratase | GDP-alpha-D-mannose(2-) -> GDP-4-dehydro-6-deoxy-alpha-D-mannose(2-) + Water | cytoplasm | 4.2.1.47 | HPAG1_RS00240 or WP_000659787.1 | -
GDP-L-Fucose Synthase | GDP-4-dehydro-6-deoxy-alpha-D-mannose(2-) + proton + Nicotinamide adenine dinucleotide phosphate - reduced -> GDP-L-fucose(2-) + Nicotinamide adenine dinucleotide phosphate | cytoplasm | 1.1.1.271 | HPAG1_RS00245 | -
Phosphomannomutase | D-Mannose 1-phosphate <-> D-Mannose 6-phosphate | cytoplasm | 5.4.2.8 | HPAG1_RS06205 | -
Mannose-6-Phosphate Isomerase | D-Mannose 6-phosphate <-> D-Fructose 6-phosphate | cytoplasm | 5.3.1.8 | HPAG1_RS00235 | -
salicylaldehyde:NAD+ oxidoreductase | Water + Nicotinamide adenine dinucleotide + Salicylaldehyde <-> 2 proton + Nicotinamide adenine dinucleotide - reduced + Salicylic acid, o-Hydroxybenzoic acid | cytoplasm | - | HPAG1_RS05730 or WP_000860912.1 | -
xylose isomerase | D-glucose <-> D-Fructose | cytoplasm | 5.3.1.5 | HPAG1_RS05605 or WP_000957606.1 | -